Cardiolipin Biosynthesis CL(a-15:0/i-18:0/i-22:0/a-25:0) (SMP0461493, PW480193)

Organism: Homo sapiens
Category: Metabolite Pathway / Metabolic

Summary:
Cardiolipin (CL) is an important component of the inner mitochondrial membrane where it constitutes about 20% of the total lipid composition. It is essential for the optimal function of numerous enzymes that are involved in mitochondrial energy metabolism (Wikipedia). Cardiolipin biosynthesis occurs mainly in the mitochondria, but there also exists an alternative synthesis route for CDP-diacylglycerol that takes place in the endoplasmic reticulum. This second route may supplement this pathway. All membrane-localized enzymes are coloured dark green in the image. First, dihydroxyacetone phosphate (or glycerone phosphate) from glycolysis is used by the cytosolic enzyme glycerol-3-phosphate dehydrogenase [NAD(+)] to synthesize sn-glycerol 3-phosphate. Second, the mitochondrial outer membrane enzyme glycerol-3-phosphate acyltransferase esterifies an acyl-group to the sn-1 position of sn-glycerol 3-phosphate to form 1-acyl-sn-glycerol 3-phosphate (lysophosphatidic acid or LPA). Third, the enzyme 1-acyl-sn-glycerol-3-phosphate acyltransferase converts LPA into phosphatidic acid (PA or 1,2-diacyl-sn-glycerol 3-phosphate) by esterifying an acyl-group to the sn-2 position of the glycerol backbone. PA is then transferred to the inner mitochondrial membrane to continue cardiolipin synthesis. Fourth, magnesium-dependent phosphatidate cytidylyltransferase catalyzes the conversion of PA into CDP-diacylglycerol. Fifth, CDP-diacylglycerol--glycerol-3-phosphate 3-phosphatidyltransferase synthesizes phosphatidylglycerophosphate (PGP). Sixth, phosphatidylglycerophosphatase and protein-tyrosine phosphatase dephosphorylates PGP to form phosphatidylglycerol (PG). Last, cardiolipin synthase catalyzes the synthesis of cardiolipin by transferring a phosphatidyl group from a second CDP-diacylglycerol to PG. It requires a divalent metal cation cofactor.

Reactions among these elements:
1. Dihydroxyacetone phosphate + NADH => Glycerol 3-phosphate + NAD; catalysed by Glycerol-3-phosphate dehydrogenase [NAD(+)], cytoplasmic (GPD1)

Proteins:
Glycerol-3-phosphate dehydrogenase [NAD(+)], cytoplasmic (GPD1, P21695); 1-Acyl-sn-glycerol-3-phosphate acyltransferase epsilon (AGPAT5, Q9NUQ2); Phosphatidate cytidylyltransferase 2 (CDS2, O95674); CDP-diacylglycerol--glycerol-3-phosphate 3-phosphatidyltransferase, mitochondrial (PGS1, Q32NB8); Phosphatidylglycerophosphatase and protein-tyrosine phosphatase 1 (PTPMT1, Q8WUK0); Cardiolipin synthase (CRLS1, Q9UJA2); Glycerol-3-phosphate acyltransferase

Genes in the diagram:
GPAM

Metabolites:
Anteisopentadecanoyl-CoA; CDP-DG(a-15:0/i-18:0); CDP-DG(i-22:0/a-25:0); Coenzyme A; Cytidine monophosphate; Cytidine triphosphate; Dihydroxyacetone phosphate; Glycerol 3-phosphate; Hydrogen Ion; Isooctadecanoyl-CoA; NAD; NADH; PG(16:0/16:0); Phosphate; Pyrophosphate; Water

References:
PMID 16678169, PMID 21173190, PMID 22409430, PMID 18238778, PMID 16460752, PMID 24549054, PMID 7772607, PMID 14702039, PMID 17974005